GCA_003269275.1 (dienerlab/2026_strain_course): genome-scale metabolic model of an organism or community that the file does not name (continued)
- S-methyl-5-thio-alpha-D-ribose 1-phosphate degradation III: 3, 2
- 4-amino-2-methyl-5-diphosphomethylpyrimidine biosynthesis: 3, 3
- lipid IVA biosynthesis: 3, 3
- lipid IVA biosynthesis (P. putida): 3, 3
- lipid IVA biosynthesis (P. gingivalis): 3, 3
- lipid IVA biosynthesis (generic): 3, 3
- lipid IVA biosynthesis (2,3-diamino-2,3-dideoxy-D-glucopyranose-containing): 3, 3
- lipid IVA biosynthesis (Vibrio cholerae serogroup O1 El Tor): 3, 3
- lipid IVA biosynthesis (H. pylori): 3, 3
- L-methionine degradation II: 3, 2
- phosphinothricin tripeptide biosynthesis: 3, 1
- phosalacine biosynthesis: 3, 1
- ADP-L-glycero-beta-D-manno-heptose biosynthesis: 3, 2
- adenosylcobinamide-GDP biosynthesis from cobyrinate a,c-diamide: 3, 2
- adenosylcobinamideGDP salvage from cobinamide II: 3, 3
- vanillin and vanillate degradation I: 3, 1
- vanillin and vanillate degradation II: 3, 1
- thioredoxin pathway: 3, 2
- glyoxylate assimilation: 3, 1
- mupirocin biosynthesis: 3, 4
- glutathione-glutaredoxin redox reactions: 3, 0
- PPI-HYD: 2, 2
- NA-F0F1ATPSYN: 2, 6
- PI-ABC-TRANS: 2, 7
- molybdenum cofactor biosynthesis: 2, 6
- arsenate detoxification I: 2, 7
- PWY-8421: 2, 7
- PWY-8422: 2, 7
- PWY-8423: 2, 7
- PWY2B4Q-9: 2, 7
- L-glutamine degradation II: 2, 6
- flavin biosynthesis IV (mammalian): 2, 1
- S-adenosyl-L-methionine biosynthesis: 2, 1
- spermine biosynthesis: 2, 2
- spermidine biosynthesis III: 2, 3
- NAD biosynthesis from 2-amino-3-carboxymuconate semialdehyde: 2, 1
- NAD de novo biosynthesis IV (anaerobic): 2, 1
- NAD de novo biosynthesis III: 2, 1
- NAD de novo biosynthesis I (from aspartate): 2, 1
- L-rhamnose degradation II: 2, 1
- L-lactaldehyde degradation (aerobic): 2, 1
- L-malate degradation II: 2, 5
- L-glutamate biosynthesis II: 2, 6
- L-glutamate degradation X: 2, 6
- L-arabinose degradation III: 2, 2
- D-xylose degradation V: 2, 2
- type I lipoteichoic acid biosynthesis (S. aureus): 2, 1
- pyruvate fermentation to acetate II: 2, 2
- glycine degradation (Stickland reaction): 2, 2
- acetate and ATP formation from acetyl-CoA I: 2, 2
- spermidine biosynthesis II: 2, 3
- PWY-6559-2: 2, 3
- grixazone biosynthesis: 2, 3
- L-methionine biosynthesis IV: 2, 3
- cremeomycin biosynthesis: 2, 3
- pyruvate fermentation to lactate: 2, 1
- 4-aminobutanoate degradation I: 2, 3
- 4-hydroxyphenylacetate degradation: 2, 1
- nicotine degradation I (pyridine pathway): 2, 3
- 4-aminobutanoate degradation II: 2, 3
- glycine biosynthesis IV: 2, 0
- L-threonine degradation IV: 2, 0
- urea degradation I: 2, 1
- S-(6-hydroxy-4-methylhexan-4-yl)-L-cysteinylglycine degradation: 2, 2
- PWY3: 2, 1
- beta-alanine degradation II: 2, 1
- glycine biosynthesis I: 2, 1
- CDP-4-dehydro-3,6-dideoxy-D-glucose biosynthesis: 2, 2
- anthranilate degradation III (anaerobic): 2, 1
- anthranilate degradation II (aerobic): 2, 1
- 2-heptyl-3-hydroxy-4(1H)-quinolone biosynthesis: 2, 1
- aurachin RE biosynthesis: 2, 1
- aurachin A, B, C and D biosynthesis: 2, 1
- PRPP biosynthesis: 2, 1
- ribose phosphorylation: 2, 1
- RIB5PISOM-RXN-PWY: 2, 0
- GAPDHSYNEC-RXN-PWY: 2, 1
- 2-deoxy-D-ribose degradation I: 2, 1
- galactitol degradation: 2, 2
- lactose and galactose degradation I: 2, 2
- N-acetyl-D-galactosamine degradation: 2, 2
- D-galactosamine and N-acetyl-D-galactosamine degradation: 2, 2
- pyrimidine ribonucleosides salvage II: 2, 1
- formaldehyde oxidation VII (THF pathway): 2, 1
- guanine and guanosine salvage II: 2, 1
- nicotinate degradation III: 2, 1
- mevalonate degradation: 2, 1
- trans, trans-farnesyl diphosphate biosynthesis: 2, 1
- 3-dehydroquinate biosynthesis I: 2, 3
- L-arginine degradation VIII (arginine oxidase pathway): 2, 1
- L-arginine degradation IX (arginine:pyruvate transaminase pathway): 2, 1
- glucose degradation (oxidative): 2, 1
- allantoin degradation to ureidoglycolate II (ammonia producing): 2, 2
- glycine betaine biosynthesis I (Gram-negative bacteria): 2, 1
- choline degradation I: 2, 1
- glycine betaine biosynthesis II (Gram-positive bacteria): 2, 1
- dTDP-N-acetylthomosamine biosynthesis: 2, 3
- creatinine degradation II: 2, 1
- biotin biosynthesis from 8-amino-7-oxononanoate II: 2, 1
- biotin biosynthesis from 8-amino-7-oxononanoate III: 2, 1
- thiamine diphosphate biosynthesis II (Bacillus): 2, 1
- thiamine diphosphate biosynthesis I (E. coli): 2, 1
- thiamine diphosphate biosynthesis III (Staphylococcus): 2, 1
- indolmycin biosynthesis: 2, 4
- hydroxymethylpyrimidine salvage: 2, 2
- 4-nitrotoluene degradation II: 2, 1
- 4-chloronitrobenzene degradation: 2, 1
- 2-amino-3-carboxymuconate semialdehyde degradation to 2-hydroxypentadienoate: 2, 1
- 2-aminophenol degradation: 2, 1
- adenosylcobalamin biosynthesis from adenosylcobinamide-GDP I: 2, 1
- adeninyl adenosylcobamide biosynthesis from adenosylcobinamide-GDP: 2, 1
- 2-methyladeninyl adenosylcobamide biosynthesis from adenosylcobinamide-GDP: 2, 1
- 5-methoxy-6-methylbenzimidazolyl adenosylcobamide biosynthesis from adenosylcobinamide-GDP: 2, 1
- 5-methoxybenzimidazolyl adenosylcobamide biosynthesis from adenosylcobinamide-GDP: 2, 1
- 5-methylbenzimidazolyl adenosylcobamide biosynthesis from adenosylcobinamide-GDP: 2, 1
- 5-hydroxybenzimidazolyl adenosylcobamide biosynthesis from adenosylcobinamide-GDP: 2, 1
- benzimidazolyl adenosylcobamide biosynthesis from adenosylcobinamide-GDP: 2, 1
- S-methyl-5-thio-alpha-D-ribose 1-phosphate degradation I: 2, 1
- 5'-deoxyadenosine degradation I: 2, 1
- 5'-deoxyadenosine degradation II: 2, 1
- Kdo transfer to lipid IVA I: 2, 1
- Kdo transfer to lipid IVA (P. putida): 2, 1
- Kdo transfer to lipid IVA (P. gingivalis): 2, 1
- Kdo transfer to lipid IVA (generic): 2, 1
- Kdo transfer to lipid IVA (Brucella): 2, 1
- Kdo transfer to lipid IVA (H. pylori): 2, 1
- dimethyl sulfide biosynthesis from methionine: 2, 2
- (5R)-carbapenem carboxylate biosynthesis: 2, 2
- proline to cytochrome bo oxidase electron transfer: 2, 2
- candicidin biosynthesis: 2, 1
- polymyxin resistance: 2, 1
- malonate degradation I (biotin-independent): 2, 1
- phenazine-1-carboxylate biosynthesis: 2, 5
- diazepinomicin biosynthesis: 2, 5
- malonate degradation II (biotin-dependent): 2, 2
- NADH repair (prokaryotes): 2, 1
- NADPH repair (prokaryotes): 2, 1
- TCA cycle VII (acetate-producers): 2, 6
- molybdopterin biosynthesis: 2, 1
- [2Fe-2S] iron-sulfur cluster biosynthesis: 2, 1
- tRNA-uridine 2-thiolation and selenation (bacteria): 2, 1
- bis(guanylyl molybdopterin) cofactor sulfurylation: 2, 1
- cytidylyl molybdenum cofactor sulfurylation: 2, 1
- L-alanine biosynthesis III: 2, 1
- LDH-ETF-PWY: 2, 4
- glycolate and glyoxylate degradation I: 1, 2
- pyruvate fermentation to acetoin III: 1, 3
- pyruvate decarboxylation to acetyl CoA: 1, 3
- dipyrromethane cofactor biosynthesis: 1, 1
- arsenate detoxification III (mycothiol): 1, 6
- arsenate detoxification II: 1, 6
- roxarsone degradation I: 1, 6
- guadinomine B biosynthesis: 1, 1
- methylglyoxal degradation VII: 1, 1
- L-alanine degradation II (to D-lactate): 1, 1
- L-glutamate degradation I: 1, 1
- ethene biosynthesis IV (engineered): 1, 1
- L-glutamate biosynthesis III: 1, 6
- trans-4-hydroxy-L-proline degradation II: 1, 1
- D-galacturonate degradation II: 1, 1
- D-galactarate degradation II: 1, 1
- D-glucarate degradation II: 1, 1
- D-glucuronate degradation II: 1, 1
- L-lyxonate degradation: 1, 1
- oxalate degradation IV: 1, 2
- ethylene biosynthesis III (microbes): 1, 1
- glycine biosynthesis III: 1, 7
- CMP-N-acetylneuraminate biosynthesis II (bacteria): 1, 1
- UDP-N-acetyl-D-galactosamine biosynthesis I: 1, 2
- teichuronic acid biosynthesis (B. subtilis 168): 1, 2
- UDP-2,3-diacetamido-2,3-dideoxy-alpha-D-mannuronate biosynthesis: 1, 1
- UDP-N-acetyl-alpha-D-galactosaminuronate biosynthesis: 1, 1
- 6-hydroxymethyl-dihydropterin diphosphate biosynthesis III (Chlamydia): 1, 1
- desferrioxamine E biosynthesis: 1, 2
- desferrioxamine B biosynthesis: 1, 2
- bisucaberin biosynthesis: 1, 2
- PWY0-1601: 1, 2
- PWY-8402: 1, 1
- PWY-8419: 1, 1
- 5,6-dimethylbenzimidazole biosynthesis I (aerobic): 1, 1
- roseoflavin biosynthesis: 1, 1
- L-arginine degradation IV (arginine decarboxylase/agmatine deiminase pathway): 1, 2
- putrescine biosynthesis I: 1, 2
- putrescine biosynthesis II: 1, 2
- arginine dependent acid resistance: 1, 2
- L-arginine degradation III (arginine decarboxylase/agmatinase pathway): 1, 2
- D-cycloserine biosynthesis: 1, 1
- formaldehyde oxidation IV (thiol-independent): 1, 1
- INDOLE-SALVAGE-PWY: 1, 2
- L-homophenylalanine biosynthesis: 1, 2
- N-methylpyrrolidone degradation: 1, 1
- TCA cycle IV (2-oxoglutarate decarboxylase): 1, 1
- nicotine degradation II (pyrrolidine pathway): 1, 1
- jadomycin biosynthesis: 1, 5
- benzoyl-CoA degradation I (aerobic): 1, 1
- 3-oxoadipate degradation: 1, 1
- 4-methylcatechol degradation (ortho cleavage): 1, 1
- adipate biosynthesis: 1, 1
- phenylacetate degradation I (aerobic): 1, 1
- crotonyl-CoA/ethylmalonyl-CoA/hydroxybutyryl-CoA cycle (engineered): 1, 3
- L-cysteine degradation III: 1, 2
- muropeptide degradation: 1, 1
- PWY-8120: 1, 2
- pyrimidine nucleobases salvage I: 1, 2
- cytidine-5'-diphosphate-glycerol biosynthesis: 1, 2
- D-tagatose degradation: 1, 1
- AC-BUT-COATRANS: 1, 1
- adenine and adenosine salvage II: 1, 0
- aldoxime degradation: 1, 1
- 4-methylphenol degradation to protocatechuate: 1, 1
- ARGDEGRAD-PWY2: 1, 1
- L-citrulline degradation: 1, 1
- aminopropanol phosphate biosynthesis II: 1, 1
- L-threonine degradation III (to methylglyoxal): 1, 1
- UDP-beta-L-arabinose biosynthesis I (from UDP-alpha-D-xylose): 1, 1
- myo-inositol degradation I: 1, 1
- tetrahydrofolate salvage from 5,10-methenyltetrahydrofolate: 1, 1
- geranyl diphosphate biosynthesis: 1, 1
- taurine biosynthesis I: 1, 1
- L-glutamate degradation IX (via 4-aminobutanoate): 1, 1
- taurine degradation III: 1, 2
- bacilysin biosynthesis: 1, 1
- 4-aminobenzoate biosynthesis: 1, 1
- chloramphenicol biosynthesis: 1, 1
- beta-(1,4)-mannan degradation: 1, 1
- beta-1,4-D-mannosyl-N-acetyl-D-glucosamine degradation: 1, 1
- L-arginine degradation XI: 1, 0
- geranylgeranyl diphosphate biosynthesis: 1, 1
- ferulate degradation: 1, 1
- coumarins biosynthesis (engineered): 1, 1
- fucose degradation: 1, 1
- glycerol degradation III: 1, 1
- quinate degradation II: 1, 1
- D-xylose degradation VI: 1, 1
- L-arabinose degradation V: 1, 1
- phenylethylamine degradation I: 1, 1
- phenylethylamine degradation II: 1, 1
- styrene degradation: 1, 1
- phenylethanol degradation: 1, 1
- TYR-DEG-4HPAC: 1, 1
- catechol degradation to 2-hydroxypentadienoate II: 1, 1
- protocatechuate degradation III (para-cleavage pathway): 1, 1
- 4-amino-3-hydroxybenzoate degradation: 1, 1
- 2,3-dihydroxybenzoate degradation: 1, 1
- dTDP-D-forosamine biosynthesis: 1, 1
- dTDP-D-desosamine biosynthesis: 1, 1
- dTDP-3-acetamido-alpha-D-fucose biosynthesis: 1, 1
- dTDP-D-olivose, dTDP-D-oliose and dTDP-D-mycarose biosynthesis: 1, 1
- dTDP-L-olivose biosynthesis: 1, 1
- dTDP-L-mycarose biosynthesis: 1, 1
- dTDP-L-megosamine biosynthesis: 1, 1
- dTDP-4-O-demethyl-beta-L-noviose biosynthesis: 1, 1
- dTDP-D-beta-fucofuranose biosynthesis: 1, 1
- dTDP-N-acetylviosamine biosynthesis: 1, 1
- dTDP-3-acetamido-3,6-dideoxy-alpha-D-glucose biosynthesis: 1, 1
- dTDP-6-deoxy-alpha-D-allose biosynthesis: 1, 1
- dTDP-alpha-D-mycaminose biosynthesis: 1, 1
- dTDP-beta-L-4-epi-vancosamine biosynthesis: 1, 1
- dTDP-beta-L-digitoxose biosynthesis: 1, 1
- dTDP-D-ravidosamine and dTDP-4-acetyl-D-ravidosamine biosynthesis: 1, 1
- dTDP-L-daunosamine biosynthesis: 1, 1
- dTDP-sibirosamine biosynthesis: 1, 1
- naphthalene degradation (aerobic): 1, 1
- carbaryl degradation: 1, 1
- D-galactonate degradation: 1, 1
- 8-amino-7-oxononanoate biosynthesis III: 1, 1
- 8-amino-7-oxononanoate biosynthesis II: 1, 1
- fructose degradation: 1, 1
- 3,8-divinyl-chlorophyllide a biosynthesis I (aerobic, light-dependent): 1, 3
- 3,8-divinyl-chlorophyllide a biosynthesis II (anaerobic): 1, 3
- 3,8-divinyl-chlorophyllide a biosynthesis III (aerobic, light independent): 1, 3
- 2-carboxy-1,4-naphthoquinol biosynthesis: 1, 1
- L-arginine degradation II (AST pathway): 1, 2
- UDP-N,N'-diacetylbacillosamine biosynthesis: 1, 1
- CMP-diacetamido-8-epilegionaminic acid biosynthesis: 1, 1
- Kdo transfer to lipid IVA II: 1, 1
- Kdo transfer to lipid IVA (Vibrio cholerae serogroup O1 El Tor): 1, 1
- ubiquinol-8 biosynthesis (prokaryotic): 1, 1
- cyclohexanol degradation: 1, 1
- nylon-6 oligomer degradation: 1, 1
- 2-chloroacrylate degradation I: 1, 1
- PYR-TO-BUT-NADPH: 1, 1
- benzoyl-CoA degradation II (anaerobic): 1, 1
- benzoyl-CoA degradation III (anaerobic): 1, 1
- sulfoacetaldehyde degradation I: 1, 2
- sulfolactate degradation II: 1, 2
- taurine degradation I: 1, 1
- pyoverdine I biosynthesis: 1, 1
- rhizobactin 1021 biosynthesis: 1, 1
- ectoine degradation: 1, 1
- baumannoferrin biosynthesis: 1, 1
- putrescine degradation II: 1, 1
- bryostatin biosynthesis: 1, 3
- pederin biosynthesis: 1, 3
- PWY-8438: 1, 3
- mycobactin biosynthesis: 1, 3
- L-homocysteine biosynthesis: 1, 1
- L-glutamate biosynthesis V: 1, 1
- reductive monocarboxylic acid cycle: 1, 0
- PWY-8189: 1, 0
- PWY-8275: 1, 0
- PYR-ACCOA-FROX: 1, 0
- very long chain fatty acid biosynthesis I: 1, 1
- L-selenocysteine biosynthesis I (bacteria): 1, 1
- queuosine biosynthesis: 1, 1
- queuosine biosynthesis II (queuine salvage): 1, 1
- queuosine biosynthesis III (queuosine salvage): 1, 1
- beta myrcene degradation: 1, 1
- enterobacterial common antigen biosynthesis: 1, 1
- Escherichia coli serotype O:86 O antigen biosynthesis: 1, 1
- Escherichia coli serotype O:104 O antigen biosynthesis: 1, 1
- Escherichia coli serotype O:9a O antigen biosynthesis: 1, 1
- Escherichia coli serotype O:77/Salmonella enterica serotype O:6,14 O antigen biosynthesis: 1, 1
- Salmonella enterica serotype O:18 O antigen biosynthesis: 1, 1
- Salmonella enterica serotype O:6,7 O antigen biosynthesis: 1, 1
- Escherichia coli serotype O:15 O antigen biosynthesis: 1, 1
- Escherichia coli serotype O:7 O antigen biosynthesis: 1, 1
- Escherichia coli serotype O:8 O antigen biosynthesis: 1, 1
- Escherichia coli serotype O:55/Salmonella enterica serotype O:50 O antigen biosynthesis: 1, 1
- Escherichia coli serotype O:56 O antigen biosynthesis: 1, 1
- Escherichia coli serotype O:107 O antigen biosynthesis: 1, 1
- Escherichia coli serotype O:117 O antigen biosynthesis: 1, 1
- Escherichia coli serotype O:111/Salmonella enterica serotype O:35 O antigen biosynthesis: 1, 1
- Escherichia coli serotype O:128 O antigen biosynthesis: 1, 1
- Escherichia coli serotype O:157/Salmonella enterica serotype O:30 O antigen biosynthesis: 1, 1
- Escherichia coli serotype O:152 O antigen biosynthesis: 1, 1
- Salmonella enterica serotype O:13 O antigen biosynthesis: 1, 1
- Escherichia coli serotype O:127 O antigen biosynthesis: 1, 1
- Shigella boydii serotype 6 O antigen biosynthesis: 1, 1
- Escherichia coli serotype O:169 O antigen biosynthesis: 1, 1
- Escherichia coli serotype O:183/Shigella boydii serotype O:10 O antigen biosynthesis: 1, 1
- Escherichia coli serotype O:21/Salmonella enterica serotype O:38 O antigen biosynthesis: 1, 1
- Salmonella enterica serotype O:39 O antigen biosynthesis: 1, 1
- Escherichia coli serotype O:71/Salmonella enterica serotype O:28ac O antigen biosynthesis: 1, 1
- Escherichia coli serotype O:51/Salmonella enterica serotype O:57 O antigen biosynthesis: 1, 1
- Escherichia coli serotype O:177 O antigen biosynthesis: 1, 1
- Escherichia coli serotype O:9 O antigen biosynthesis: 1, 1
- Escherichia coli serotype O:2 O antigen biosynthesis: 1, 1
- Escherichia coli serotype O:50 O antigen biosynthesis: 1, 1
- Escherichia coli serotype O:149/Shigella boydii serotype O1 O antigen biosynthesis: 1, 1
- Escherichia coli serotype O:52 O antigen biosynthesis: 1, 1
- Escherichia coli serotype O:49 O antigen biosynthesis: 1, 1
- H. pylori 26695 O-antigen biosynthesis: 1, 1
- creatinine degradation III: 1, 1
- L-malate degradation I: 1, 1
- taurine biosynthesis II: 1, 1
- ubiquinol-9 biosynthesis (prokaryotic): 1, 1
- plastoquinol-9 biosynthesis II: 1, 1
- 4-toluenecarboxylate degradation: 1, 2
- L-carnitine degradation I: 1, 2
- citrate lyase activation: 1, 2
- validamycin biosynthesis: 1, 4
- L-rhamnose degradation III: 1, 4
- D-threitol degradation: 1, 4
- L-threitol degradation: 1, 4
- erythritol degradation II: 1, 4
- erythritol degradation I: 1, 4
- D-apionate degradation II (RLP decarboxylase): 1, 4
- D-apionate degradation I (xylose isomerase family decarboxylase): 1, 4
- D-galacturonate degradation I: 1, 4
- 4-deoxy-L-threo-hex-4-enopyranuronate degradation: 1, 4
- D-fructuronate degradation: 1, 4
- D-glucosaminate degradation: 1, 4
- 3,6-anhydro-alpha-L-galactopyranose degradation: 1, 4
- hydrogen production I: 1, 1
- acetate formation from acetyl-CoA (succinate): 1, 2
- TCA cycle V (2-oxoglutarate synthase): 1, 4
- TCA cycle VI (Helicobacter): 1, 4
- choline degradation III: 1, 1
- 5,6-dimethylbenzimidazole biosynthesis II (anaerobic): 1, 1
- PWY-8095: 1, 1
- PWY-8096: 1, 1
- PWY-8097: 1, 1
- PWY-8431: 1, 0
- D-serine degradation: 1, 0
- L-tryptophan degradation II (via pyruvate): 1, 0
- tetrahydromethanopterin biosynthesis: 1, 1
- NADP-RED-FD-NADH: 1, 1
- NA-TRANSLOCATING-RNF: 1, 3
- SKATOLE-PWY-GS: 1, 1

Biomass reaction Bacterial Gram-negative biomass reaction: 34.9229 H2O + 0.00338811 TPP + 40.1655 ATP + 0.00338811 NAD + 0.00338811 NADP + 0.249808 L-Glutamate + 0.249808 L-Glutamine + 0.136423 UTP + 0.00338811 FAD + 0.00338811 Pyridoxal phosphate + 0.145888 L-Methionine + 0.00338811 S-Adenosyl-L-methionine + 0.204842 L-Serine + 0.00338811 CoA + 0.203372 GTP + 0.228824 L-Aspartate + 0.487625 L-Alanine + 0.581552 Glycine + 0.325749 L-Lysine + 0.228824 L-Asparagine + 0.00729445 Sulfate + 0.00338811 Riboflavin + 0.280784 L-Arginine + 0.126318 CTP + 0.0539585 L-Tryptophan + 0.175865 L-Phenylalanine + 0.130899 L-Tyrosine + 0.240815 L-Threonine + 0.0869331 L-Cysteine + 0.00338811 Tetrahydrofolate + 0.00338811 10-Formyltetrahydrofolate + 0.00338811 5-Methyltetrahydrofolate + 0.427671 L-Leucine + 0.0246833 dATP + 0.00338811 Putrescine + 0.0899308 L-Histidine + 0.401691 L-Valine + 0.209839 L-Proline + 0.0254861 dCTP + 0.0254861 dGTP + 0.00338811 Spermidine + 0.0246833 TTP + 0.275788 L-Isoleucine + 0.00729445 Mg + 0.00729445 Cl- + 0.013799 Bactoprenyl diphosphate + 0.00338811 Heme + 0.00729445 Mn2+ + 0.00729445 Zn2+ + 0.00729445 Co2+ + 0.00729445 fe3 + 0.00338811 ACP + 0.00729445 Ca2+ + 0.00729445 Cu2+ + 0.00729445 Fe2+ + 0.00729445 K+ + 0.00338811 GSH + 0.00338811 Menaquinone 8 + 0.00338811 2-Demethylmenaquinone 8 + 0.00338811 Calomide + 0.00338811 Siroheme + 0.0104044 Phosphatidylglycerol dioctadecanoyl + 0.0104044 Stearoylcardiolipin (B. subtilis) + 0.0104044 Diisoheptadecanoylphosphatidylglycerol + 0.0104044 Isoheptadecanoylcardiolipin (B. subtilis) + 0.0104044 Dianteisoheptadecanoylphosphatidylglycerol + 0.0104044 Anteisoheptadecanoylcardiolipin (B. subtilis) + 0.0104044 phosphatidylethanolamine dioctadecanoyl + 0.0104044 Dianteisoheptadecanoylphosphatidylethanolamine + 0.0104044 Diisoheptadecanoylphosphatidylethanolamine + 0.013799 core oligosaccharide lipid A + 0.013799 Peptidoglycan polymer (n subunits) => 0.731928 PPi + 39.9927 Phosphate + 40 H+ + 40 ADP + 0.00338811 Dimethylbenzimidazole + 0.00338811 apo-ACP + 0.00338811 Cobinamide + 0.013799 Peptidoglycan polymer (n-1 subunits) + Biomass